A KEGG organism pathway
Organism: Dehalococcoides mccartyi GY50 (Prokaryotes > Bacteria > Chloroflexota > Dehalococcoides)
The steps and any description are KEGG's general ones. This genome's genes are matched to them by orthology.

[Reaction sequence 1 (genes listed for only part of it)]
1) Acetyl-CoA => Pyruvate. 2 Reduced ferredoxin + Acetyl-CoA + CO2 + 2 H+ <=> 2 Oxidized ferredoxin + Pyruvate + CoA (R01196, EC 1.2.7.1). Catalysed by pyruvate ferredoxin oxidoreductase alpha subunit: porA (GY50_0615); pyruvate ferredoxin oxidoreductase beta subunit: porB (GY50_0616); pyruvate ferredoxin oxidoreductase delta subunit: porD (GY50_0614); pyruvate ferredoxin oxidoreductase gamma subunit: porG (GY50_0613).
2) Pyruvate => Oxaloacetate. ATP + Pyruvate + HCO3- <=> ADP + Orthophosphate + Oxaloacetate (R00344, EC 6.4.1.1). Catalysed by pyruvate carboxylase subunit A: accC (GY50_0152); pyruvate carboxylase subunit B: oadA (GY50_0151).
3) Oxaloacetate => (S)-Malate. (S)-Malate + NAD+ <=> Oxaloacetate + NADH + H+ (R00342, EC 1.1.1.37). Catalysed by malate dehydrogenase: mdh (GY50_0376).
4) (S)-Malate <=> Fumarate. (S)-Malate <=> Fumarate + H2O (R01082, EC 4.2.1.2). Catalysed by fumarate hydratase subunit alpha: GY50_0378; fumarate hydratase subunit beta: GY50_0379.
5) Fumarate <=> Succinate. Reaction R10660. No gene is listed for this step.
6) Succinate => Succinyl-CoA. Reaction R00405. No gene is listed for this step.
7) Succinyl-CoA => 2-Oxoglutarate. Reaction R01197. No gene is listed for this step.

[Further reactions]
- Pyruvate => Phosphoenolpyruvate. ATP + Pyruvate + H2O <=> AMP + Phosphoenolpyruvate + Orthophosphate (R00199, EC 2.7.9.2). Catalysed by pyruvate, water dikinase: ppsA (GY50_0479).
- CO2 => CO. CO + H2O + 2 Oxidized ferredoxin <=> CO2 + 2 Reduced ferredoxin + 2 H+ (R07157, EC 1.2.7.4). Catalysed by anaerobic carbon-monoxide dehydrogenase iron sulfur subunit: GY50_0966.
- CO2 => Formate. Formate + NADP+ <=> CO2 + NADPH + H+ (R00134, EC 1.17.1.10). Catalysed by formate dehydrogenase (NADP+) beta subunit: GY50_0154.
- 10-Formyltetrahydrofolate => 5,10-Methenyltetrahydrofolate. 5,10-Methenyltetrahydrofolate + H2O <=> 10-Formyltetrahydrofolate + H+ (R01655, EC 3.5.4.9). Catalysed by methylenetetrahydrofolate dehydrogenase (NADP+) / methenyltetrahydrofolate cyclohydrolase: folD (GY50_0593).
- 5,10-Methenyltetrahydrofolate => 5,10-Methylenetetrahydrofolate. 5,10-Methylenetetrahydrofolate + NADP+ <=> 5,10-Methenyltetrahydrofolate + NADPH (R01220, EC 1.5.1.5). Catalysed by methylenetetrahydrofolate dehydrogenase (NADP+) / methenyltetrahydrofolate cyclohydrolase: folD.
- CO + 5-Methyltetrahydrofolate => Acetyl-CoA + Tetrahydrofolate. Tetrahydrofolate + Acetyl-CoA <=> 5-Methyltetrahydrofolate + CoA + CO (R10243, EC 2.3.1.169). Catalysed by acetyl-CoA decarbonylase/synthase, CODH/ACS complex subunit delta: cdhD (GY50_0592); acetyl-CoA decarbonylase/synthase, CODH/ACS complex subunit gamma: cdhE (GY50_0590); acetyl-CoA synthase: cdhC (GY50_0591).
- Acetate => Acetyl-CoA. ATP + Acetate + CoA <=> AMP + Diphosphate + Acetyl-CoA (R00235, EC 6.2.1.1). Catalysed by acetyl-CoA synthetase: acs (GY50_1014).

The pathway described above: Carbon fixation pathways in prokaryotes - Dehalococcoides mccartyi GY50
KEGG pathway dmg00720
Class: Metabolism > Energy metabolism
